AGORA2 Staphylococcus epidermidis NIHLM023: Glycolysis/gluconeogenesis
Organism: Staphylococcus epidermidis NIHLM023
31 reactions and 56 genes.

reaction | equation | compartment | EC | gene rule | PMID
ALCD2x: alcohol dehydrogenase (ethanol) | Ethanol + NAD+ <=> Acetaldehyde + H+ + NADH | cytosol | 1.1.1.1, 1.1.1.71 | (WP_002499635.1 or HMPREF9983_RS04075 or HMPREF9983_RS01125 or WP_002447093.1) or (HMPREF9983_RS01125 or WP_002447093.1 or WP_002499635.1 or HMPREF9983_RS04075) | -
ALDD2x: Aldehyde Dehydrogenase (Acetaldehyde, NAD) | Acetaldehyde + H2O + NAD+ => Acetate + 2 H+ + NADH | cytosol | 1.2.1.3, 1.2.1.5 | WP_002490522.1 or WP_002475465.1 or HMPREF9983_RS01845 or WP_002447113.1 or HMPREF9983_RS02795 or WP_002475118.1 | -
ACS: Acetyl Coenzyme A Synthetase | Acetate + ATP + CoA => Acetyl-CoA + AMP + Diphosphate | cytosol | 6.2.1.1 | - | -
PDHbr: pyruvate dehydrogenase (dihydrolipoamide) reversible | S-Acetyldihydrolipoamide + CoA <=> Acetyl-CoA + dihydrolipoamide | cytosol | 2.3.1.12 | HMPREF9983_RS05215 or HMPREF9983_RS09095 | -
PDHc: pyruvate dehydrogenase (dihydrolipoamide dehydrogenase) | dihydrolipoamide + NAD+ => H+ + lipoamide + NADH | cytosol | 1.8.1.4 | HMPREF9983_RS08120 or WP_002495846.1 or HMPREF9983_RS05220 or HMPREF9983_RS09080 or HMPREF9983_RS01325 | -
THMPPC: Thiamin diphosphate carboxylase | Acetaldehyde + Thiamine diphosphate <=> Hydroxy ethyl Thiamin diphosphate | cytosol | - | (WP_002490421.1 or HMPREF9983_RS09390) or (HMPREF9983_RS09390 or WP_002490421.1) | -
ALDD8x: aldehyde dehydrogenase D glyceraldehyde NAD | D-Glyceraldehyde + H2O + NAD+ => D-glycerate + 2 H+ + NADH | cytosol | - | HMPREF9983_RS02795 or WP_002447113.1 or WP_002475118.1 or WP_002490522.1 or HMPREF9983_RS01845 or WP_002475465.1 | -
ENO: Enolase | D-Glycerate 2-phosphate <=> H2O + Phosphoenolpyruvate | cytosol | 4.2.1.11 | 979211.3.1657_3.peg | -
PYK: Pyruvate Kinase | ADP + H+ + Phosphoenolpyruvate => ATP + Pyruvate | cytosol | 2.7.1.40 | 979211.3.1136_36.peg | -
LDH_L: L-Lactate Dehydrogenase | L-lactate + NAD+ <=> H+ + NADH + Pyruvate | cytosol | 1.1.1.27 | (HMPREF9983_RS09820 or WP_002490664.1) or (HMPREF9983_RS09820 or WP_002490664.1) | -
PPDK: Pyruvate,phosphate dikinase. | ATP + phosphate + Pyruvate => AMP + H+ + Phosphoenolpyruvate + Diphosphate | cytosol | 2.7.9.1 | HMPREF9983_RS09760 or WP_002447041.1 | -
FRUK: fructose-1-phosphate kinase | ATP + D-Fructose 1-phosphate => ADP + D-Fructose 1,6-bisphosphate + H+ | cytosol | 2.7.1.56 | (WP_002447344.1 or HMPREF9983_RS11780) and (WP_002445886.1 or HMPREF9983_RS10565) | -
FBA: Fructose-Bisphosphate Aldolase | D-Fructose 1,6-bisphosphate <=> Dihydroxyacetone phosphate + Glyceraldehyde 3-phosphate | cytosol | 4.1.2.13 | 979211.3.2066_5.peg or 979211.3.396_4.peg | -
TPI: Triose-Phosphate Isomerase | Dihydroxyacetone phosphate <=> Glyceraldehyde 3-phosphate | cytosol | 5.3.1.1 | 979211.3.1655_45.peg | -
GAPD: Glyceraldehyde-3-Phosphate Dehydrogenase | Glyceraldehyde 3-phosphate + NAD+ + phosphate <=> 3-Phospho-D-glyceroyl phosphate + H+ + NADH | cytosol | 1.2.1.12, 1.2.1.59 | - | -
ACYP: Acylphosphatase | 3-Phospho-D-glyceroyl phosphate + H2O => 3-Phospho-D-glycerate + H+ + phosphate | cytosol | 3.6.1.7 | HMPREF9983_RS08640 | -
PGK: Phosphoglycerate Kinase | 3-Phospho-D-glycerate + ATP <=> 3-Phospho-D-glyceroyl phosphate + ADP | cytosol | 2.7.2.3 | 979211.3.1654_30.peg | -
DPGM: Diphosphoglyceromutase | 3-Phospho-D-glyceroyl phosphate <=> 2,3-bisphosphonato-D-glycerate(5-) + H+ | cytosol | 5.4.2.4 | HMPREF9983_RS04605 | -
GAPD_NADP: D-Glyceraldehyde-3-phosphate:NADP+ oxidoreductase(phosphorylating) | Glyceraldehyde 3-phosphate + NADP+ + phosphate <=> 3-Phospho-D-glyceroyl phosphate + H+ + NADPH | cytosol | 1.2.1.13, 1.2.1.59 | 979211.3.1125_15.peg or 979211.3.1876_12.peg | -
PGM: Phosphoglycerate Mutase | D-Glycerate 2-phosphate <=> 3-Phospho-D-glycerate | cytosol | 5.4.2.1, 5.4.2.11, 5.4.2.12 | 979211.3.1447_33.peg or 979211.3.1656_34.peg | -
FBP: Fructose-Bisphosphatase | D-Fructose 1,6-bisphosphate + H2O => D-Fructose 6-phosphate + phosphate | cytosol | 3.1.3.11 | 979211.3.1514_9.peg | -
G6PI3: beta-D-Glucose 6-phosphate ketol-isomerase | beta-D-glucose 6-phosphate <=> D-Fructose 6-phosphate | cytosol | 5.3.1.9 | WP_002446052.1 or HMPREF9983_RS03220 | -
PFK: Phosphofructokinase | ATP + D-Fructose 6-phosphate => ADP + D-Fructose 1,6-bisphosphate + H+ | cytosol | 2.7.1.11 | 979211.3.1137_22.peg | -
PGI: Glucose-6-Phosphate Isomerase | D-Glucose 6-phosphate <=> D-Fructose 6-phosphate | cytosol | 5.3.1.9 | 979211.3.1789_27.peg | -
GALM1r: aldose 1-epimerase (glucose), reversible | beta D-glucose <=> D-glucose | cytosol | 5.1.3.3 | HMPREF9983_RS00895 | -
HEX1: Hexokinase (D-Glucose:ATP) | ATP + D-glucose => ADP + D-Glucose 6-phosphate + H+ | cytosol | 2.7.1.1, 2.7.1.2 | WP_002446536.1 or HMPREF9983_RS07955 | -
G6PI: alpha-D-Glucose 6-phosphate ketol-isomerase | D-Glucose 6-phosphate <=> beta-D-glucose 6-phosphate | cytosol | 5.3.1.9 | HMPREF9983_RS03220 or WP_002446052.1 | -
PGMT: Phosphoglucomutase | D-Glucose 1-phosphate <=> D-Glucose 6-phosphate | cytosol | 5.4.2.2, 5.4.2.5, 5.4.2.8 | WP_002499896.1 | -
HEXb: ATPD-glucose 6-phosphotransferase | ATP + beta D-glucose => ADP + beta-D-glucose 6-phosphate + H+ | cytosol | 2.7.1.1 | WP_002446536.1 or HMPREF9983_RS07955 | -
PEHL: 3-Phospho-D-erythronate hydro-lyase | 3-Phospho-D-erythronate <=> H2O + Phosphoenol-4-deoxy-3-tetrulosonate | cytosol | - | WP_002495705.1 or HMPREF9983_RS05985 | -
PFK_2: Phosphofructokinase | ATP + D-Tagatose 6-phosphate => ADP + H+ + D-Tagatose 1,6-biphosphate | cytosol | 2.7.1.11 | ((WP_002445886.1 or HMPREF9983_RS10565) and (WP_002447344.1 or HMPREF9983_RS11780)) or (HMPREF9983_RS06375 or WP_002446661.1) or (WP_002456016.1 or HMPREF9983_RS02335 or HMPREF9983_RS02340) or WP_002447882.1 | -

Genes: HMPREF9983_RS08640, WP_002499635.1, HMPREF9983_RS04075, HMPREF9983_RS01125, WP_002447093.1, WP_002490522.1, WP_002475465.1, HMPREF9983_RS01845, WP_002447113.1, HMPREF9983_RS02795, WP_002475118.1, HMPREF9983_RS04605, 979211.3.1657_3.peg, 979211.3.2066_5.peg, 979211.3.396_4.peg, 979211.3.1514_9.peg, WP_002447344.1, HMPREF9983_RS11780, WP_002445886.1, HMPREF9983_RS10565, HMPREF9983_RS03220, WP_002446052.1, HMPREF9983_RS00895, 979211.3.1125_15.peg, 979211.3.1876_12.peg, WP_002446536.1, HMPREF9983_RS07955, HMPREF9983_RS09820, WP_002490664.1, HMPREF9983_RS05215, HMPREF9983_RS09095, HMPREF9983_RS08120, WP_002495846.1, HMPREF9983_RS05220, HMPREF9983_RS09080, HMPREF9983_RS01325, WP_002495705.1, HMPREF9983_RS05985, 979211.3.1137_22.peg, HMPREF9983_RS06375, WP_002446661.1, WP_002456016.1, HMPREF9983_RS02335, HMPREF9983_RS02340, WP_002447882.1, 979211.3.1789_27.peg, 979211.3.1654_30.peg, 979211.3.1447_33.peg, 979211.3.1656_34.peg, WP_002499896.1, HMPREF9983_RS09760, WP_002447041.1, 979211.3.1136_36.peg, WP_002490421.1, HMPREF9983_RS09390, 979211.3.1655_45.peg